One subsystem of Treponema_bryantii_NK4A124_[TrebryNK4A124_FD]-draft (thh32/MiMiC2), a genome-scale metabolic model of Treponema bryantii NK4A124: 5 reactions and 2 genes.

- Fumarate + Menaquinol 8 => Succinate + Menaquinone 8 in the cytosol. fumarate reductase (EC 1.3.5.4), encoded by scaffold00003_97860_99167.
- Fumarate [cytosol] + mql7 [extracellular space] <=> Succinate [cytosol] + Menaquinone 7 [extracellular space]. succinate dehydrogenase (menaquinol 7:0 proton) (EC 1.3.5.4), encoded by scaffold00003_97860_99167.
- Fumarate + 2-Demethylmenaquinol 8 => Succinate + 2-Demethylmenaquinone 8 in the cytosol. fumarate reductase (EC 1.3.5.4), encoded by scaffold00003_97860_99167.
- Fumarate + Menaquinol6 => Succinate + Menaquinone6 in the cytosol. fumarate reductase (EC 1.3.5.4), encoded by scaffold00003_97944_99185.
- Fumarate [cytosol] + methymenaquinol 7 [extracellular space] => Succinate [cytosol] + methylmenaquinone 7 [extracellular space]. succinate dehydrogenase (methylmenaquinol 7: 0proton) (EC 1.3.5.4), encoded by scaffold00003_97860_99167.

Genes: scaffold00003_97860_99167, scaffold00003_97944_99185

Subsystem: NADH to fumarate electron transfer